EMBL GEMs Lascolabacillus massiliensis SIT8: Nucleotide Salvage Pathway
Organism: Lascolabacillus massiliensis SIT8
78 reactions and 32 genes.
The model file names no subsystems; reactions are grouped by the subsystem or pathway that their identifiers have in BiGG, VMH, KEGG or MetaCyc, so a group may be only a fragment of its pathway.

1. Adenylate kinase, EC 2.7.4.3
   AMP + ATP ⇌ 2 ADP  (cytosol)
   Genes: WP_045088761.1

2. Adentylate kinase (GTP), EC 2.7.4.4
   AMP + GTP ⇌ ADP + GDP  (cytosol)
   Genes: WP_045089837.1

3. AMP nucleosidase, EC 3.2.2.4
   AMP + H2O → Adenine + Alpha-D-Ribose 5-phosphate  (cytosol)
   Genes: WP_045089571.1

4. Adenine phosphoribosyltransferase, EC 2.4.2.8
   Adenine + 5-Phospho-alpha-D-ribose 1-diphosphate → AMP + Diphosphate  (cytosol)
   Genes: WP_045090551.1

5. Purine-nucleoside phosphorylase (Adenosine), EC 2.4.2.1
   Adenosine + Phosphate ⇌ Adenine + Alpha-D-Ribose 1-phosphate  (cytosol)
   Genes: WP_053826868.1

6. Purine-nucleoside phosphorylase (Deoxyadenosine), EC 2.4.2.1
   Deoxyadenosine + Phosphate ⇌ 2-Deoxy-D-ribose 1-phosphate + Adenine  (cytosol)
   Genes: WP_053826868.1

7. Deoxyuridine phosphorylase, EC 2.4.2.4
   Deoxyuridine + Phosphate ⇌ 2-Deoxy-D-ribose 1-phosphate + Uracil  (cytosol)
   Genes: WP_053826868.1

8. Purine-nucleoside phosphorylase (Deoxyguanosine), EC 2.4.2.4
   Deoxyguanosine + Phosphate ⇌ 2-Deoxy-D-ribose 1-phosphate + Guanine  (cytosol)
   Genes: WP_053826868.1

9. Purine-nucleoside phosphorylase (Deoxyinosine), EC 2.4.2.4
   Deoxyinosine + Phosphate ⇌ 2-Deoxy-D-ribose 1-phosphate + Hypoxanthine  (cytosol)
   Genes: WP_053826868.1

10. Hypoxanthine phosphoribosyltransferase (Hypoxanthine), EC 2.4.2.8
   Hypoxanthine + 5-Phospho-alpha-D-ribose 1-diphosphate → IMP + Diphosphate  (cytosol)
   Genes: WP_045090066.1

11. 5'-nucleotidase (IMP), EC 3.1.3.5
   H2O + IMP → Inosine + Phosphate  (cytosol)
   Genes: WP_053825968.1 or WP_053827147.1

12. Purine-nucleoside phosphorylase (Inosine), EC 2.4.2.15
   Inosine + Phosphate ⇌ Hypoxanthine + Alpha-D-Ribose 1-phosphate  (cytosol)
   Genes: WP_053826868.1

13. Purine-nucleoside phosphorylase (Guanosine), EC 2.4.2.15
   Guanosine + Phosphate ⇌ Guanine + Alpha-D-Ribose 1-phosphate  (cytosol)
   Genes: WP_053826868.1

14. Guanine phosphoribosyltransferase, EC 2.4.2.8
   Guanine + 5-Phospho-alpha-D-ribose 1-diphosphate → GMP + Diphosphate  (cytosol)
   Genes: WP_045090066.1 or WP_045090551.1

15. Guanylate kinase (GMP:ATP), EC 2.7.4.8
   ATP + GMP ⇌ ADP + GDP  (cytosol)
   Genes: WP_045089837.1

16. 5'-nucleotidase (GMP), EC 3.1.3.5
   GMP + H2O → Guanosine + Phosphate  (cytosol)
   Genes: WP_053825967.1 or WP_053825968.1 or WP_053827147.1

17. Purine-nucleoside phosphorylase (Xanthosine), EC 2.4.2.1
   Phosphate + Xanthosine ⇌ Alpha-D-Ribose 1-phosphate + Xanthine  (cytosol)
   Genes: WP_053826868.1

18. Pyrimidine-nucleoside phosphorylase (uracil), EC 2.4.2.3
   Phosphate + Uridine ⇌ Alpha-D-Ribose 1-phosphate + Uracil  (cytosol)
   Genes: WP_045090293.1

19. Uracil phosphoribosyltransferase, EC 2.4.2.9
   5-Phospho-alpha-D-ribose 1-diphosphate + Uracil → Diphosphate + UMP  (cytosol)
   Genes: WP_045090428.1

20. 5'-nucleotidase (UMP), EC 3.1.3.5
   H2O + UMP → Phosphate + Uridine  (cytosol)
   Genes: WP_045088918.1 or WP_053825967.1 or WP_053825968.1 or WP_053827147.1

21. Uridine kinase  ATPUridine, EC 2.7.1.48
   ATP + Uridine → ADP + H+ + UMP  (cytosol)
   Genes: WP_053826386.1

22. UMP kinase, EC 2.7.4.4
   ATP + UMP ⇌ ADP + UDP  (cytosol)
   Genes: WP_045089037.1 or WP_045089997.1

23. Uridine kinase (GTP:Uridine), EC 2.7.1.48
   GTP + Uridine → GDP + H+ + UMP  (cytosol)
   Genes: WP_053826386.1

24. Ap4A synthetase, EC 2.7.7
   2 ATP + H+ → P1,P4-Bis(5'-adenosyl) tetraphosphate + Diphosphate  (cytosol)
   Genes: WP_045090669.1

25. Ap4A hydrolase, EC 3.6.1.41
   P1,P4-Bis(5'-adenosyl) tetraphosphate + H2O → 2 ADP + 2 H+  (cytosol)

26. ATP amine hydrolysis (spontaneous), EC 3.5.4.18
   ATP + H+ + H2O → ITP + Ammonium  (cytosol)
   Genes: none (spontaneous)

27. Nucleoside-triphosphatase (ITP), EC 3.6.1.5
   H2O + ITP → H+ + IDP + Phosphate  (cytosol)
   Genes: WP_053826729.1

28. Nucleoside triphosphate pyrophosphorylase (itp), EC 3.6.1.8
   H2O + ITP → H+ + IMP + Diphosphate  (cytosol)
   Genes: WP_045090462.1 or WP_053826860.1

29. Cytosine deaminase, EC 3.5.4.1
   Cytosine + H+ + H2O → Ammonium + Uracil  (cytosol)
   Genes: WP_045089032.1 or WP_045090257.1

30. Cytidylate kinase (CMP), EC 2.7.4.25
   ATP + CMP ⇌ ADP + CDP  (cytosol)
   Genes: WP_045089997.1

31. Nucleoside-diphosphate kinase (ATP:CDP), EC 2.7.4.6
   ATP + CDP ⇌ ADP + CTP  (cytosol)
   Genes: WP_045089336.1

32. Nucleoside-triphosphatase (CTP), EC 3.6.1.5
   CTP + H2O → CDP + H+ + Phosphate  (cytosol)
   Genes: WP_053826729.1

33. Ribonucleoside-diphosphate reductase (CDP), EC 1.17.4.1
   CDP + Reduced thioredoxin → DCDP + H2O + Oxidized thioredoxin  (cytosol)
   Genes: WP_045089366.1 or WP_045090401.1 or WP_053827123.1

34. Cytidylate kinase (dCMP), EC 2.7.4.25
   ATP + DCMP ⇌ ADP + DCDP  (cytosol)
   Genes: WP_045089997.1

35. Nucleoside-diphosphate kinase (ATP:dCDP), EC 2.7.4.6
   ATP + DCDP ⇌ ADP + DCTP  (cytosol)
   Genes: WP_045089336.1

36. Nucleoside triphosphate pyrophosphorylase (dctp), EC 3.6.1.65
   DCTP + H2O → DCMP + H+ + Diphosphate  (cytosol)
   Genes: WP_053826860.1

37. 5'-nucleotidase (dCMP), EC 3.1.3.89
   DCMP + H2O → Deoxycytidine + Phosphate  (cytosol)
   Genes: WP_053825967.1 or WP_053827147.1

38. Deoxycytidine deaminase, EC 3.5.4.5
   Deoxycytidine + H+ + H2O → Deoxyuridine + Ammonium  (cytosol)
   Genes: WP_045089067.1

39. Nucleoside triphosphate pyrophosphorylase (ctp), EC 3.6.1.8
   CTP + H2O → CMP + H+ + Diphosphate  (cytosol)
   Genes: WP_053826860.1

40. GTP diphosphohydrolase, EC 3.6.1.5
   GTP + 2 H2O → GMP + 2 H+ + 2 Phosphate  (cytosol)
   Genes: WP_045089813.1

41. GTP amine hydrolysis (spontaneous)
   GTP + H+ + H2O → Ammonium + XTP  (cytosol)
   Genes: none (spontaneous)

42. Nucleoside triphosphate pyrophosphorylase (xtp), EC 3.6.1.66
   H2O + XTP → H+ + Diphosphate + Xanthosine 5'-phosphate  (cytosol)
   Genes: WP_045090462.1

43. 5'-nucleotidase (XMP), EC 3.1.3.5
   H2O + Xanthosine 5'-phosphate → Phosphate + Xanthosine  (cytosol)
   Genes: WP_053825967.1 or WP_053825968.1 or WP_053827147.1

44. Nucleoside-diphosphate kinase (ATP:GDP), EC 2.7.4.6
   ATP + GDP ⇌ ADP + GTP  (cytosol)
   Genes: WP_045089336.1

45. Nucleoside-diphosphate kinase (ATP:UDP), EC 2.7.4.6
   ATP + UDP ⇌ ADP + UTP  (cytosol)
   Genes: WP_045089336.1

46. Nucleoside triphosphate pyrophosphorylase (utp), EC 3.6.1.8
   H2O + UTP → H+ + Diphosphate + UMP  (cytosol)
   Genes: WP_053826860.1

47. Nicotinate-nucleotide adenylyltransferase, EC 2.7.7.18
   ATP + H+ + Nicotinate D-ribonucleotide ⇌ Deamino-NAD+ + Diphosphate  (cytosol)
   Genes: WP_045089061.1

48. 5'-nucleotidase (CMP), EC 3.1.3.91
   CMP + H2O → Cytidine + Phosphate  (cytosol)
   Genes: WP_053825967.1 or WP_053825968.1 or WP_053827147.1

49. Cytidine deaminase, EC 3.5.4.5
   Cytidine + H+ + H2O → Ammonium + Uridine  (cytosol)
   Genes: WP_045089067.1

50. Cytidine kinase (GTP), EC 2.7.1.48
   Cytidine + GTP → CMP + GDP + H+  (cytosol)
   Genes: WP_053826386.1

51. 5'-nucleotidase (AMP), EC 3.1.3.5
   AMP + H2O → Adenosine + Phosphate  (cytosol)
   Genes: WP_053825967.1 or WP_053825968.1 or WP_053827147.1

52. Nucleoside-triphosphatase (GTP), EC 3.6.5.6
   GTP + H2O → GDP + H+ + Phosphate  (cytosol)
   Genes: WP_053826729.1

53. Nucleoside triphosphate pyrophosphorylase (gtp), EC 3.6.1.8
   GTP + H2O → GMP + H+ + Diphosphate  (cytosol)
   Genes: WP_053826860.1

54. Nucleoside triphosphate pyrophosphorylase (atp), EC 3.6.1.8
   ATP + H2O → AMP + H+ + Diphosphate  (cytosol)
   Genes: WP_053826860.1

55. Ribonucleoside-diphosphate reductase (ADP), EC 1.17.4.1
   ADP + Reduced thioredoxin → DADP + H2O + Oxidized thioredoxin  (cytosol)
   Genes: WP_045089366.1 or WP_045090401.1 or WP_053827123.1

56. Deoxyadenylate kinase, EC 2.7.4.3
   ATP + DAMP ⇌ ADP + DADP  (cytosol)
   Genes: WP_045088761.1 or WP_045089533.1

57. Nucleoside-diphosphate kinase (ATP:dADP), EC 2.7.4.6
   ATP + DADP ⇌ ADP + DATP  (cytosol)
   Genes: WP_045089336.1

58. DATP amine hydrolysis (spontaneous)
   DATP + H+ + H2O → DITP + Ammonium  (cytosol)
   Genes: none (spontaneous)

59. Nucleoside triphosphate pyrophosphorylase (ditp), EC 3.6.1.66
   DITP + H2O → DIMP + H+ + Diphosphate  (cytosol)
   Genes: WP_045090462.1 or WP_053826860.1

60. 5'-nucleotidase (dIMP)
   DIMP + H2O → Deoxyinosine + Phosphate  (cytosol)

61. Nucleoside triphosphate pyrophosphorylase (datp), EC 3.6.1.19
   DATP + H2O → DAMP + H+ + Diphosphate  (cytosol)
   Genes: WP_053826860.1

62. 5'-nucleotidase (dAMP), EC 3.1.3.89
   DAMP + H2O → Deoxyadenosine + Phosphate  (cytosol)
   Genes: WP_053825967.1 or WP_053827147.1

63. Ribonucleoside-diphosphate reductase (GDP), EC 1.17.4.1
   GDP + Reduced thioredoxin → DGDP + H2O + Oxidized thioredoxin  (cytosol)
   Genes: WP_045089366.1 or WP_045090401.1 or WP_053827123.1

64. Deoxyguanylate kinase (dGMP:ATP), EC 2.7.4.8
   ATP + DGMP ⇌ ADP + DGDP  (cytosol)
   Genes: WP_045089837.1

65. Nucleoside-diphosphate kinase (ATP:dGDP), EC 2.7.4.6
   ATP + DGDP ⇌ ADP + DGTP  (cytosol)
   Genes: WP_045089336.1

66. Nucleoside triphosphate pyrophosphorylase (dgtp), EC 3.6.1.19
   DGTP + H2O → DGMP + H+ + Diphosphate  (cytosol)
   Genes: WP_053826860.1

67. 5'-nucleotidase (dGMP), EC 3.1.3.89
   DGMP + H2O → Deoxyguanosine + Phosphate  (cytosol)
   Genes: WP_053825967.1 or WP_053827147.1

68. Nucleoside triphosphate tripolyhydrolase, EC 3.1.5.1
   DGTP + H2O → Deoxyguanosine + Inorganic triphosphate  (cytosol)
   Genes: WP_045090314.1

69. Ribonucleoside-diphosphate reductase (UDP), EC 1.17.4.1
   Reduced thioredoxin + UDP → DUDP + H2O + Oxidized thioredoxin  (cytosol)
   Genes: WP_045089366.1 or WP_045090401.1 or WP_053827123.1

70. Nucleoside-diphosphate kinase (ATP:dUDP), EC 2.7.4.6
   ATP + DUDP ⇌ ADP + DUTP  (cytosol)
   Genes: WP_045089336.1

71. DUTP diphosphatase, EC 3.6.1.23
   DUTP + H2O → DUMP + H+ + Diphosphate  (cytosol)
   Genes: WP_045090982.1 or WP_053826860.1

72. 5'-nucleotidase (dUMP), EC 3.1.3.89
   DUMP + H2O → Deoxyuridine + Phosphate  (cytosol)
   Genes: WP_045088918.1 or WP_053825967.1 or WP_053827147.1

73. Thymidylate synthase, EC 2.1.1.45
   DUMP + 5,10-Methylenetetrahydrofolate → 7,8-Dihydrofolate + DTMP  (cytosol)
   Genes: WP_053826399.1

74. DTMP kinase, EC 2.7.4.9
   ATP + DTMP ⇌ ADP + DTDP  (cytosol)

75. Nucleoside-diphosphate kinase (ATP:dTDP), EC 2.7.4.6
   ATP + DTDP ⇌ ADP + DTTP  (cytosol)
   Genes: WP_045089336.1

76. Nucleoside triphosphate pyrophosphorylase (dttp), EC 3.6.1.19
   DTTP + H2O → DTMP + H+ + Diphosphate  (cytosol)
   Genes: WP_053826860.1

77. 5'-nucleotidase (dTMP), EC 3.1.3.89
   DTMP + H2O → Phosphate + Thymidine  (cytosol)
   Genes: WP_045088918.1 or WP_053825967.1 or WP_053827147.1

78. Uridylate kinase (dUMP), EC 2.7.4.9
   ATP + DUMP ⇌ ADP + DUDP  (cytosol)
   Genes: WP_045089997.1